Transport in Gardnerella vaginalis
Subsystem of 2702.446 (emmamglass/bacterialvaginosis_interactions), a genome-scale metabolic model of Gardnerella vaginalis. It holds 62 reactions.
The model file names no subsystems; reactions are grouped by the subsystem or pathway that their identifiers have in BiGG, VMH, KEGG or MetaCyc, so a group may be only a fragment of its pathway.

1. Tetrathionate Reductase
   Tetrathionate [extracellular] + methymenaquinol 7 [extracellular] <=> methylmenaquinone 7 [cytosol] + 2 H2S2O3 [cytosol]

2. Trithionate Reductase
   Trithionate [extracellular] + Ubiquinol-8 [extracellular] <=> Sulfite [cytosol] + H2S2O3 [cytosol] + Ubiquinone-8 [cytosol]

3. sulfate transport exchange via proton symport
   Sulfite [extracellular] + H+ [extracellular] <=> H+ [cytosol] + Sulfite [cytosol]

4. Fe (III) Reductase (methylmenaquinone 7: 2H per 2 e-)
   2 fe3 [extracellular] + methymenaquinol 7 [extracellular] <=> 2 H+ [cytosol] + 2 Fe2+ [cytosol] + methylmenaquinone 7 [cytosol]

5. Co(III) Reductase: S. oneidensis
   methymenaquinol 7 [extracellular] + 2 Co3+ [extracellular] <=> 2 H+ [cytosol] + 2 Co2+ [cytosol] + methylmenaquinone 7 [cytosol]

6. cobalt (Co+2) transport out via proton antiport (periplasm)
   H+ [extracellular] + Co2+ [extracellular] <=> H+ [cytosol] + Co2+ [cytosol]

7. Sulfite Reductase (methylmenaquinone)
   Sulfite [extracellular] + 3 methymenaquinol 7 [extracellular] <=> 3 H2O [cytosol] + H2S [cytosol] + 3 methylmenaquinone 7 [cytosol]

8. Dipeptide transport (ala-his)
   L-ala-L-his [extracellular] <=> L-ala-L-his [cytosol]

9. manganese transport in via proton symport, EC 2.A.55.-.-
   Mn2+ [extracellular] + H+ [extracellular] <=> Mn2+ [cytosol] + H+ [cytosol]

10. fatty acid peroxisomal transport
   tetracosanoate [extracellular] <=> tetracosanoate [cytosol]

11. electrogenic potassium:proton antiport
   K+ [extracellular] + 2 H+ [extracellular] <=> K+ [cytosol] + 2 H+ [cytosol]

12. 3Mop Reversible Trasport
   3MOP [extracellular] <=> 3MOP [cytosol]

13. 5-Methyltetrahydrofolate mitochondrial transport via diffusion
   5-Methyltetrahydrofolate [extracellular] <=> 5-Methyltetrahydrofolate [cytosol]

14. Acyl-[acyl-carrier-protein] transporter, mitochondrial
   hexadecanoyl-acp [extracellular] <=> hexadecanoyl-acp [cytosol]

15. Intracellular_FADH2_transport
   FADH2 [extracellular] <=> FADH2 [cytosol]

16. Dipeptide transport (ala-leu)
   L-ala-L-leu [extracellular] <=> L-ala-L-leu [cytosol]

17. LalaDgluMdapDala (pentapeptide) transport via diffusion (extracellular to periplasm)
   L-alanine-D-glutamate-meso-2,6-diaminoheptanedioate-D-alanine [extracellular] <=> L-alanine-D-glutamate-meso-2,6-diaminoheptanedioate-D-alanine [cytosol]

18. TRANS-RXN0-479.cp
   H2O [extracellular] + Selenite [extracellular] + ATP [cytosol] <=> ADP [cytosol] + Phosphate [cytosol] + H+ [cytosol] + Selenite [cytosol]

19. Trans-Rxnavi-26524.Ce.Brachyexp.1-Kestotriose_1-Kestotriose
   1F-beta-D-Fructosylsucrose [extracellular] + H+ [extracellular] <=> 1F-beta-D-Fructosylsucrose [cytosol] + H+ [cytosol]

20. catechol transport via diffusion (extracellular to periplasm)
   Catechol [extracellular] <=> Catechol [cytosol]

21. TRANS-RXN0-480.cp
   Selenocysteine [extracellular] <=> Selenocysteine [cytosol]

22. Trans-Rxnbwi-115630.Cg.Maizeexp.Udp-N-Acetyl-D-Glucosamine_Udp-N-Acetyl-D-Glucosamine
   UDP-N-acetylglucosamine [extracellular] <=> UDP-N-acetylglucosamine [cytosol]

23. Mitochondrial thiamine pyrophosphate carrier 1
   TPP [extracellular] <=> TPP [cytosol]

24. fructoselysine transporter via diffusion (extracellular)
   fructoselysine [extracellular] <=> fructoselysine [cytosol]

25. Dipeptide transport (met-ala)
   L-met-L-ala [extracellular] <=> L-met-L-ala [cytosol]

26. calcium (Ca+2) transport via diffusion (extracellular to periplasm)
   Ca2+ [extracellular] <=> Ca2+ [cytosol]

27. Transport of dethiobiotin, mitochondrial
   Dethiobiotin [extracellular] <=> Dethiobiotin [cytosol]

28. farnesyl diphosphate transport (mitochondrial)
   Farnesyldiphosphate [extracellular] <=> Farnesyldiphosphate [cytosol]

29. Trans-Rxnbwi-115525.Ce.Maizeexp.Mg+2_Mg+2
   H+ [extracellular] + Mg [extracellular] <=> H+ [cytosol] + Mg [cytosol]

30. dAMP transport via diffusion (extracellular to periplasm)
   dAMP [extracellular] <=> dAMP [cytosol]

31. Chloride/Proton Antiport
   2 Cl- [extracellular] + H+ [extracellular] <=> H+ [cytosol] + 2 Cl- [cytosol]

32. -
   Malonyl-CoA [extracellular] <=> Malonyl-CoA [cytosol]

33. Acyl-[acyl-carrier-protein] transporter, mitochondrial
   Acetyl-ACP [extracellular] <=> Acetyl-ACP [cytosol]

34. Trans-Rxnavi-26568.Ce
   O2 [extracellular] <=> O2 [cytosol]

35. sphinganine 1-phosphate endoplasmic reticular transport
   Sphinganine 1-phosphate [extracellular] <=> Sphinganine 1-phosphate [cytosol]

36. all-trans-Octaprenyl diphosphate
   Farnesylfarnesylgeraniol [extracellular] <=> Farnesylfarnesylgeraniol [cytosol]

37. squalene endoplamic reticular transport
   Supraene [extracellular] <=> Supraene [cytosol]

38. fatty acid peroxisomal transport via ABC system
   Tetradecenoyl-CoA [extracellular] + H2O [extracellular] + ATP [cytosol] <=> ADP [cytosol] + Phosphate [cytosol] + H+ [cytosol] + Tetradecenoyl-CoA [cytosol]

39. L-Prolinylglycine transport via diffusion (extracellular to periplasm)
   L-Prolinylglycine [extracellular] <=> L-Prolinylglycine [cytosol]

40. 3-methyl-2-oxobutanoate transport, diffusion, mitochondrial
   3-Methyl-2-oxobutanoate [extracellular] <=> 3-Methyl-2-oxobutanoate [cytosol]

41. Dicarboxylate/tricarboxylate carrier (oaa:cit)
   Oxaloacetate [extracellular] + Citrate [extracellular] <=> Oxaloacetate [cytosol] + Citrate [cytosol]

42. Trans-Rxnbwi-115486.Ce.Maizeexp.D-Ala-D-Ala_D-Ala-D-Ala
   Ala-Ala [extracellular] <=> Ala-Ala [cytosol]

43. Dipeptide transport (ala-gln)
   L-ala-L-gln [extracellular] <=> L-ala-L-gln [cytosol]

44. L-Isoleucine Transport In Via Sodium Symport
   L-Isoleucine [extracellular] + Na+ [extracellular] <=> L-Isoleucine [cytosol] + Na+ [cytosol]

45. Cotransport of L-cysteine and H+
   2 H+ [extracellular] + 2 L-Cysteine [extracellular] <=> 2 H+ [cytosol] + 2 L-Cysteine [cytosol]

46. Cotransport of L-alanine and H+
   2 L-Alanine [extracellular] + 2 H+ [extracellular] <=> 2 L-Alanine [cytosol] + 2 H+ [cytosol]

47. Cotransport of L-glycine and H+
   2 Glycine [extracellular] + 2 H+ [extracellular] <=> 2 Glycine [cytosol] + 2 H+ [cytosol]

48. L-lysine transport via diffusion (extracellular to periplasm)
   L-Lysine [extracellular] <=> L-Lysine [cytosol]

49. -
   L-Glutamate [extracellular] + L-Proline [extracellular] <=> L-Glutamate [cytosol] + L-Proline [cytosol]

50. aspartate-glutamate peroxisomal shuttle
   L-Glutamate [extracellular] + L-Aspartate [extracellular] <=> L-Glutamate [cytosol] + L-Aspartate [cytosol]

51. D-Glucose Transport Via Pep:Pyr Pts
   D-Glucose [extracellular] + Phosphoenolpyruvate [cytosol] => Pyruvate [cytosol] + D-glucose-6-phosphate [cytosol]

52. Cotransport of L-methionine and H+
   2 L-Methionine [extracellular] + 2 H+ [extracellular] <=> 2 L-Methionine [cytosol] + 2 H+ [cytosol]

53. L-tyrosine transport via diffusion (extracellular to periplasm)
   L-Tyrosine [extracellular] <=> L-Tyrosine [cytosol]

54. Trans-Rxnbwi-115637.Ce.Maizeexp.Trp_Trp, EC 2.A.3.1.-
   L-Tryptophan [extracellular] + H+ [extracellular] <=> L-Tryptophan [cytosol] + H+ [cytosol]

55. L-asparagine transport via ABC system (periplasm), EC 3.6.3.21
   H2O [extracellular] + ATP [cytosol] + L-Asparagine [extracellular] => ADP [cytosol] + Phosphate [cytosol] + H+ [cytosol] + L-Asparagine [cytosol]

56. Cotransport of L-histidine and H+
   2 H+ [extracellular] + 2 L-Histidine [extracellular] <=> 2 H+ [cytosol] + 2 L-Histidine [cytosol]

57. L-threonine  via sodium symport (periplasm)
   L-Threonine [extracellular] + Na+ [extracellular] <=> L-Threonine [cytosol] + Na+ [cytosol]

58. sodium independent glutamine/arginine exchange
   L-Arginine [extracellular] + L-Glutamine [extracellular] <=> L-Arginine [cytosol] + L-Glutamine [cytosol]

59. Cotransport of L-phenylalanine and H+
   2 L-Phenylalanine [extracellular] + 2 H+ [extracellular] <=> 2 L-Phenylalanine [cytosol] + 2 H+ [cytosol]

60. L-Valine Transport In Via Sodium Symport
   L-Valine [extracellular] + Na+ [extracellular] <=> L-Valine [cytosol] + Na+ [cytosol]

61. Cotransport of L-leucine and H+
   2 H+ [extracellular] + 2 L-Leucine [extracellular] <=> 2 H+ [cytosol] + 2 L-Leucine [cytosol]

62. Cotransport of L-serine and H+
   2 L-Serine [extracellular] + 2 H+ [extracellular] <=> 2 L-Serine [cytosol] + 2 H+ [cytosol]